filtered-Reactions.tbl (DriesClose/Validation-PaRMMoSaHN): NAD phosphorylation and dephosphorylation
Organism: an organism or community that the file does not name
6 reactions and 1 gene.

1. ATP:NAD+ 2'-phosphotransferase, EC 2.7.1.23
   ATP + NAD => H+ + ADP + NADP  (cytosol)
   Genes: KDHFCO_02020
   KEGG R00104; MetaNetX MNXR101882

2. NAD kinase (GTP), EC 2.7.1.23
   NAD + GTP => H+ + NADP + GDP  (cytosol)
   Genes: KDHFCO_02020

3. NAD kinase (dATP), EC 2.7.1.23
   NAD + dATP => H+ + NADP + dADP  (cytosol)
   Genes: KDHFCO_02020

4. NAD kinase (dGTP), EC 2.7.1.23
   NAD + dGTP => H+ + NADP + dGDP  (cytosol)
   Genes: KDHFCO_02020

5. NAD kinase (dCTP), EC 2.7.1.23
   NAD + dCTP => H+ + NADP + dCDP  (cytosol)
   Genes: KDHFCO_02020

6. NAD kinase (dTTP), EC 2.7.1.23
   NAD + TTP => H+ + NADP + dTDP  (cytosol)
   Genes: KDHFCO_02020